Ubiquinone and other terpenoid-quinone biosynthesis in Escherichia coli KTE27
Subsystem of AGORA2 Escherichia coli KTE27, a genome-scale metabolic model of Escherichia coli KTE27, version 2.01. It holds 27 reactions and 16 genes.

1. oxidoreductase, EC 1.14.13.-
   2-Octaprenyl-3-methyl-6-methoxy-1,4-benzoquinone + Nicotinamide adenine dinucleotide phosphate - reduced + O2 => Water + Nicotinamide adenine dinucleotide phosphate + 2-Octaprenyl-3-methyl-5-hydroxy-6-methoxy-1,4-benzoquinone  (cytosol)
   Genes: 1169346.3.733_16.peg

2. 3-demethylubiquinone-9 3-o-methyltransferase, EC 2.1.1.64
   S-Adenosyl-L-methionine + 2-Octaprenyl-3-methyl-5-hydroxy-6-methoxy-1,4-benzoquinone <=> S-Adenosyl-L-homocysteine + Ubiquinone-8  (cytosol)
   Genes: 1169346.3.3160_11.peg or 1169346.3.3160_11.peg

3. S-adenosylmethione,2-demthylmenaquinone methyltransferase (menaquinone 7)
   S-Adenosyl-L-homocysteine + Menaquinol 7 + Nicotinamide adenine dinucleotide phosphate => 2-Demethylmenaquinone 7 + S-Adenosyl-L-methionine + Nicotinamide adenine dinucleotide phosphate - reduced  (cytosol)

4. 1,4-dihydroxy-2-naphthoate polyprenyltransferase, EC 2.5.1.74
   2-Demethylmenaquinone 7 + Carbon dioxide + Nicotinamide adenine dinucleotide - reduced + Diphosphate => 1,4-Dihydroxy-2-naphthoate + all-trans-Heptaprenyl diphosphate + Nicotinamide adenine dinucleotide  (cytosol)

5. 1,4-dihydroxy-2-naphthoate octaprenyltransferase
   1,4-Dihydroxy-2-naphthoate + all-trans-Octaprenyl diphosphate => 2-Demethylmenaquinone 8 + Carbon dioxide + proton + Diphosphate  (cytosol)
   Genes: 1169346.3.5052.peg

6. S-adenosylmethione:2-demthylmenaquinone methyltransferase (menaquinone 8)
   2-Demethylmenaquinone 8 + S-Adenosyl-L-methionine <=> S-Adenosyl-L-homocysteine + proton + Menaquinone 8  (cytosol)
   Genes: 1169346.3.4955.peg

7. 1,4-dihydroxy-2-naphthoate octaprenyltransferase, EC 2.5.1.74
   1,4-Dihydroxy-2-naphthoate + proton + all-trans-Octaprenyl diphosphate => 2-Demethylmenaquinol 8 + Carbon dioxide + Diphosphate  (cytosol)

8. S-adenosylmethione:2-demthylmenaquinole methyltransferase (menaquinone 8), EC 2.1.1.163
   2-Demethylmenaquinol 8 + S-Adenosyl-L-methionine => S-Adenosyl-L-homocysteine + proton + Menaquinol 8  (cytosol)

9. 3-Dimethylubiquinonol 3-methyltransferase, EC 2.1.1.64
   2-Octaprenyl-3-methyl-5-hydroxy-6-methoxy-1,4-benzoquinol + S-Adenosyl-L-methionine => S-Adenosyl-L-homocysteine + proton + Ubiquinol-8  (cytosol)

10. 2-octaprenyl-6-hydroxyphenol methylase, EC 2.1.1.222, 2.1.1.64
   2-Octaprenyl-6-hydroxyphenol + S-Adenosyl-L-methionine => 2-Octaprenyl-6-methoxyphenol + S-Adenosyl-L-homocysteine + proton  (cytosol)
   Genes: 1169346.3.3160_11.peg or 1169346.3.3160_11.peg

11. 2-octaprenyl-6-methoxyphenol hydroxylase, EC 1.14.13.-
   2-Octaprenyl-6-methoxyphenol + O2 => 2-Octaprenyl-6-methoxy-1,4-benzoquinone + Water  (cytosol)
   Genes: 1169346.3.3881.peg

12. 2-octaprenyl-6-methoxyphenol hydroxylase (anaerobic), EC 1.14.13.-
   2-Octaprenyl-6-methoxyphenol + 2 ATP + 3 Water + Nicotinamide adenine dinucleotide => 2-Octaprenyl-6-methoxy-1,4-benzoquinol + 2 ADP + 3 proton + Nicotinamide adenine dinucleotide - reduced + 2 hydrogenphosphate  (cytosol)

13. 2-Octaprenyl-6-methoxy-benzoquinol methylase, EC 2.1.1.201
   2-Octaprenyl-6-methoxy-1,4-benzoquinol + S-Adenosyl-L-methionine => 2-Octaprenyl-3-methyl-6-methoxy- 1,4-benzoquinol + S-Adenosyl-L-homocysteine + proton  (cytosol)

14. 2-Octaprenyl-3-methyl-6-methoxy-1,4-benzoquinol hydroxylase (anaerobic), EC 1.14.13.-
   2-Octaprenyl-3-methyl-6-methoxy- 1,4-benzoquinol + 2 ATP + 3 Water + Nicotinamide adenine dinucleotide => 2-Octaprenyl-3-methyl-5-hydroxy-6-methoxy-1,4-benzoquinol + 2 ADP + 3 proton + Nicotinamide adenine dinucleotide - reduced + 2 hydrogenphosphate  (cytosol)

15. Chorismate pyruvate lyase, EC 4.1.3.40
   chorismate => 4-hydroxybenzoate + Pyruvate  (cytosol)
   Genes: 1169346.3.1458_1.peg

16. Hydroxybenzoate octaprenyltransferase, EC 2.5.1.39
   4-hydroxybenzoate + all-trans-Octaprenyl diphosphate => 3-Octaprenyl-4-hydroxybenzoate + Diphosphate  (cytosol)
   Genes: 1169346.3.1459_4.peg

17. Octaprenyl-hydroxybenzoate decarboxylase, EC 4.1.1.-
   3-Octaprenyl-4-hydroxybenzoate + proton => 2-Octaprenylphenol + Carbon dioxide  (cytosol)
   Genes: 1169346.3.4963_6.peg

18. 2-Octaprenylphenol hydroxylase (anaerobic)
   2-Octaprenylphenol + 2 ATP + 3 Water + Nicotinamide adenine dinucleotide => 2-Octaprenyl-6-hydroxyphenol + 2 ADP + 3 proton + Nicotinamide adenine dinucleotide - reduced + 2 hydrogenphosphate  (cytosol)

19. 2 succinyl 6 hydroxy 2 4 cyclohexadiene 1 carboxylate synthase, EC 4.2.99.20, 2.2.1.9
   2-Oxoglutarate + proton + Isochorismate <=> 2-Succinyl-6-hydroxy-2,4-cyclohexadiene-1-carboxylate + Carbon dioxide + Pyruvate  (cytosol)

20. O-succinylbenzoate-CoA synthase, EC 4.2.1.-
   2-Succinyl-6-hydroxy-2,4-cyclohexadiene-1-carboxylate => Water + o-Succinylbenzoate  (cytosol)
   Genes: 1169346.3.3192.peg

21. o-succinylbenzoate-CoA ligase, EC 6.2.1.26
   ATP + Coenzyme A + o-Succinylbenzoate => AMP + Diphosphate + O-Succinylbenzoyl-CoA  (cytosol)
   Genes: 1169346.3.3191.peg

22. 1,4-dihydroxy-2-naphthoyl-CoA synthase
   proton + O-Succinylbenzoyl-CoA => 1,4-Dihydroxy-2-naphthoyl-CoA + Water  (cytosol)
   Genes: WEM_RS09120

23. 1,4-dihydroxy-2-naphthoyl-CoA hydrolase
   1,4-Dihydroxy-2-naphthoyl-CoA + Water => Coenzyme A + 1,4-Dihydroxy-2-naphthoate + proton  (cytosol)
   Genes: 1169346.3.2527.peg

24. naphthoate synthase, EC 4.1.3.36
   O-Succinylbenzoyl-CoA => Coenzyme A + 1,4-Dihydroxy-2-naphthoate  (cytosol)
   Genes: 1169346.3.3193.peg

25. isochorismate synthase, EC 5.4.99.6
   chorismate <=> Isochorismate  (cytosol)
   Genes: 1169346.3.3196.peg

26. 2-succinyl-5-enolpyruvyl-6-hydroxy-3-cyclohexene-1-carboxylic-acid synthase, EC 2.2.1.9
   2-Oxoglutarate + proton + Isochorismate => 2-Succinyl-5-enolpyruvyl-6-hydroxy-3-cyclohexene-1-carboxylate + Carbon dioxide  (cytosol)
   Genes: 1169346.3.3195.peg

27. 2-succinyl-6-hydroxy-2,4-cyclohexadiene-1-carboxylate synthase, EC 4.2.99.20
   2-Succinyl-5-enolpyruvyl-6-hydroxy-3-cyclohexene-1-carboxylate => 2-Succinyl-6-hydroxy-2,4-cyclohexadiene-1-carboxylate + Pyruvate  (cytosol)
   Genes: 1169346.3.3194.peg

Genes: 1169346.3.733_16.peg, 1169346.3.3881.peg, 1169346.3.4955.peg, 1169346.3.1458_1.peg, 1169346.3.5052.peg, WEM_RS09120, 1169346.3.3160_11.peg, 1169346.3.1459_4.peg, 1169346.3.3196.peg, 1169346.3.2527.peg, 1169346.3.3193.peg, 1169346.3.4963_6.peg, 1169346.3.3195.peg, 1169346.3.3194.peg, 1169346.3.3191.peg, 1169346.3.3192.peg